De Novo Triacylglycerol Biosynthesis TG(22:4(7Z,10Z,13Z,16Z)/18:1(11Z)/18:4(6Z,9Z,12Z,15Z)) (SMP0138365)

Organism: Mus musculus
Category: Metabolite Pathway / Metabolic

Summary:
A triglyceride (TG, triacylglycerol, TAG, or triacylglyceride) is an ester derived from glycerol and three fatty acids. Triglycerides are the main constituents of body fat in humans and other animals, as well as vegetable fat. They are also present in the blood to enable the bidirectional transference of adipose fat and blood glucose from the liver, and are a major component of human skin oils. (Wikipedia) De novo biosynthesis of triglycerides is also known as the phosphatidic acid pathway, and it is mainly associated with the liver and adipose tissue. All membrane-localized enzymes are coloured dark green in the image. First, dihydroxyacetone phosphate (or glycerone phosphate) from glycolysis is used by the cytosolic enzyme glycerol-3-phosphate dehydrogenase [NAD(+)] to synthesize sn-glycerol 3-phosphate. Second, the mitochondrial outer membrane enzyme glycerol-3-phosphate acyltransferase esterifies an acyl-group to the sn-1 position of sn-glycerol 3-phosphate to form 1-acyl-sn-glycerol 3-phosphate (lysophosphatidic acid or LPA). The next three steps are localized to the endoplasmic reticulum membrane. The enzyme 1-acyl-sn-glycerol-3-phosphate acyltransferase converts LPA into phosphatidic acid (1,2-diacyl-sn-glycerol 3-phosphate) by esterifying an acyl-group to the sn-2 position of the glycerol backbone. Next, magnesium-dependent phosphatidate phosphatase catalyzes the conversion of phosphatidic acid into diacylglycerol. Last, the enzyme diacylglycerol O-acyltransferase synthesizes triacylglycerol from diacylglycerol and a fatty acyl-CoA.

Proteins:
Glycerol-3-phosphate dehydrogenase [NAD(+)], cytoplasmic (Gpd1, P13707); Glycerol-3-phosphate dehydrogenase [NAD(+)], cytoplasmic (Gpd1, Q5DTS5); Glycerol-3-phosphate acyltransferase; 1-acyl-sn-glycerol-3-phosphate acyltransferase

Genes in the diagram:
Gpam, Agpat1, Lpin1, Dgat1

Metabolites:
Adrenoyl-CoA; cis-Vaccenoyl-CoA; Coenzyme A; DG(22:4(7Z,10Z,13Z,16Z)/18:1(11Z)/0:0); Dihydroxyacetone phosphate; Glycerol 3-phosphate; Hydrogen Ion; LysoPA(22:4(7Z,10Z,13Z,16Z)/0:0); NAD; NADH; PA(22:4(7Z,10Z,13Z,16Z)/18:1(11Z)); Phosphate; Stearidonoyl-CoA; TG(22:4(7Z,10Z,13Z,16Z)/18:1(11Z)/18:4(6Z,9Z,12Z,15Z)); Water

Reactions among these elements:
1. Dihydroxyacetone phosphate + NADH => Glycerol 3-phosphate + NAD; enzyme: Glycerol-3-phosphate dehydrogenase [NAD(+)], cytoplasmic (Gpd1)
2. Adrenoyl-CoA + Glycerol 3-phosphate => Coenzyme A + LysoPA(22:4(7Z,10Z,13Z,16Z)/0:0); enzyme: Glycerol-3-phosphate acyltransferase (Gpam)
3. LysoPA(22:4(7Z,10Z,13Z,16Z)/0:0) + cis-Vaccenoyl-CoA => Coenzyme A + PA(22:4(7Z,10Z,13Z,16Z)/18:1(11Z)); enzyme: 1-Acyl-sn-glycerol-3-phosphate acyltransferase
4. PA(22:4(7Z,10Z,13Z,16Z)/18:1(11Z)) + Water => DG(22:4(7Z,10Z,13Z,16Z)/18:1(11Z)/0:0) + Phosphate; enzyme: Phosphatidate phosphatase
5. DG(22:4(7Z,10Z,13Z,16Z)/18:1(11Z)/0:0) + Stearidonoyl-CoA => TG(22:4(7Z,10Z,13Z,16Z)/18:1(11Z)/18:4(6Z,9Z,12Z,15Z)) + Coenzyme A; enzyme: Diacylglycerol O-acyltransferase

References:
PMID 3027100, PMID 3755721, PMID 3015943, PMID 1721057, PMID 16682971, PMID 16141072, PMID 9299423, PMID 14656967, PMID 15367102, PMID 11792863, PMID 11138012, PMID 9789033